One subsystem of SRR9206363.asm1 (Gibbons-Lab/2021_microbiome_course_data), a genome-scale metabolic model of an organism or community that the file does not name: 3 reactions and 2 genes.
The model file names no subsystems; reactions are grouped by the subsystem or pathway that their identifiers have in BiGG, VMH, KEGG or MetaCyc, so a group may be only a fragment of its pathway.

reaction | equation | compartment | EC | gene rule | PMID
4 amino 5 hydroxymethyl 2 methylpyrimidine synthetase | 5-amino-1-(5-phospho-D-ribosyl)imidazole + 2 H+ => 4-Amino-5-hydroxymethyl-2-methylpyrimidine + Glycolaldehyde + Phosphate | cytosol | - | k141_78_261 | -
Thiazole synthesis from xylulose | L-Cysteine + 1-deoxy-D-xylulose + Oxidized ferredoxin + L-Tyrosine => 4-Hydroxy-benzyl alcohol + 4-Methyl-5-(2-hydroxyethyl)-thiazole + CO2 + Reduced ferredoxin + H2O + 2 H+ + Ammonium + Pyruvate | cytosol | - | k141_78_262 | -
Thiaminase | H2O + Thiamin => 4-Amino-5-hydroxymethyl-2-methylpyrimidine + 4-Methyl-5-(2-hydroxyethyl)-thiazole + H+ | cytosol | 3.5.99.2 | - | -

Genes: k141_78_261, k141_78_262

Subsystem: Thiamine metabolism